C5-branched dibasic acid metabolism in Saccharomyces cerevisiae S288C
Subsystem of Model Exported from COBRA Toolbox (hongzhonglu/yeast_GEM_multi_omics_analysis), a genome-scale metabolic model of Saccharomyces cerevisiae S288C. It holds 4 reactions and 3 genes.

1. itaconate-CoA ligase (ADP-forming)
   ATP + CoA + itaconate <-> ADP + itaconyl-CoA + phosphate  (cytoplasm)
   Genes: LSC2 and LSC1

2. spontaneous cis-aconitate(3-) to trans-aconitate
   cis-aconitate <-> trans-aconitate  (cytoplasm)

3. spontaneous cis-aconitate(3-) to trans-aconitate
   cis-aconitate <-> trans-aconitate  (cytoplasm)

4. 4-hydroxy-4-methyl-2-oxoglutarate pyruvate-lyase (pyruvate-forming)
   4-hydroxy-4-methyl-2-oxoglutarate <-> 2 pyruvate  (cytoplasm)
   Genes: YER010C
   Note: added after new annotation (PR #142)